Reactions with no subsystem in Streptococcus pyogenes MGAS10270 (part 3 of 3)
Subsystem of Streptococcus pyogenes MGAS10270 SEED model (ModelSEED/ProjectNotebooks), a genome-scale metabolic model of Streptococcus pyogenes MGAS10270. It holds 506 reactions and 297 genes.

- NADPH + H+ + 10-methyl-3-oxo-undecanoyl-ACP ⇌ NADP + 10-methyl-3-hydroxy-undecanoyl-ACP in the cytosol. 10-methyl-3-oxo-undecanoyl-ACP:NADP+ oxidoreductase (EC 1.1.1.0), encoded by peg.1558.
- 10-methyl-3-hydroxy-undecanoyl-ACP ⇌ H2O + 10-methyl-trans-undec-2-enoyl-ACP in the cytosol. 10-methyl-3-hydroxy-undecanoyl-ACP hydro-lyase (EC 4.2.1.0), encoded by peg.1555.
- H+ [extracellular] + Deoxyinosine [extracellular] ⇌ H+ [cytosol] + Deoxyinosine [cytosol]. deoxyinosine transport in via proton symport, encoded by peg.1657.
- H+ [extracellular] + Inosine [extracellular] ⇌ H+ [cytosol] + Inosine [cytosol]. INSt2r, encoded by peg.1657.
- H2O [cytosol] + ATP [cytosol] + Phosphate [extracellular] ⇌ ADP [cytosol] + 2 Phosphate [cytosol] + H+ [cytosol]. Orthophosphate-ABC transport (EC 3.6.3.27, 3.A.1.7.-, 7.3.2.1), encoded by peg.1066 and peg.1067 and peg.1069 and peg.1070.
- H+ + hexadecanoyl-acp + Malonyl-acyl-carrierprotein- → CO2 + ACP + 3-Oxooctodecanoyl-ACP in the cytosol. 3-Oxooctodecanoyl-ACP:malonyl-[acyl-carrier-protein] C-acyltransferase (decarboxylating) (EC 2.3.1.0), encoded by peg.1557 and peg.1562.
- NADPH + H+ + 3-Oxooctodecanoyl-ACP ⇌ NADP + 3-Hydroxyoctodecanoyl-ACP in the cytosol. 3-Hydroxyoctodecanoyl-ACP:NADP+ oxidoreductase (EC 1.1.1.0), encoded by peg.1558.
- 3-Hydroxyoctodecanoyl-ACP ⇌ H2O + trans-Octodec-2-enoyl-ACP in the cytosol. trans-Octodec-2-enoyl-ACP hydro-lyase (EC 4.2.1.0), encoded by peg.1555.
- H2O [cytosol] + ATP [cytosol] + Gly-Met [extracellular] → ADP [cytosol] + Phosphate [cytosol] + H+ [cytosol] + Gly-Met [cytosol]. Dipeptide transport via ABC system (gly-met) (EC 3.6.3.23, 3.A.1.5.-), encoded by (peg.1773 and peg.1774 and peg.1775 and peg.1776 and peg.1777) or (peg.249 and peg.250 and peg.251 and peg.252 and peg.253).
- 24 ATP + 24 D-Alanine + Palmitoyllipoteichoic acid (n=24), linked, unsubstituted → 24 PPi + 24 AMP + Palmitoyllipoteichoic acid (n=24), linked, D-alanine substituted in the cytosol. palmitoyl-lipoteichoic acid synthesis (n=24), unlinked, D-alanine substituted, encoded by peg.1126.
- H+ [extracellular] + Uracil [extracellular] ⇌ H+ [cytosol] + Uracil [cytosol]. Uracil ion-coupled transport (EC 2.A.40.-.-), encoded by peg.698.
- H+ + Malonyl-acyl-carrierprotein- + 4-methyl-pentanoyl-ACP → CO2 + ACP + 6-methyl-3-oxo-heptanoyl-ACP in the cytosol. 4-methyl-pentanoyl-ACP:malonyl-[acyl-carrier-protein] C-acyltransferase (decarboxylating) (EC 2.3.1.0), encoded by peg.1557 and peg.1562.
- NADPH + H+ + 6-methyl-3-oxo-heptanoyl-ACP ⇌ NADP + 6-methyl-3-hydroxy-heptanoyl-ACP in the cytosol. 6-methyl-3-oxo-heptanoyl-ACP:NADP+ oxidoreductase (EC 1.1.1.0), encoded by peg.1558.
- 6-methyl-3-hydroxy-heptanoyl-ACP ⇌ H2O + 6-methyl-trans-hept-2-enoyl-ACP in the cytosol. 6-methyl-3-hydroxy-heptanoyl-ACP hydro-lyase (EC 4.2.1.0), encoded by peg.1555.
- H2O [cytosol] + ATP [cytosol] + Gly-Tyr [extracellular] → ADP [cytosol] + Phosphate [cytosol] + Gly-Tyr [cytosol]. Gly-Try ABC transporters (EC 3.A.1.5.-), encoded by (peg.1773 and peg.1774 and peg.1775 and peg.1776 and peg.1777) or (peg.249 and peg.250 and peg.251 and peg.252 and peg.253).
- 0.7706 ATP + 0.9496 GTP + 0.5853 CTP + 0.6331 UTP ⇌ 2.9386 PPi + mRNA in the cytosol. mRNA synthesis, encoded by peg.1533 and peg.1959 and peg.207 and peg.307 and peg.436 and peg.437 and peg.439 and peg.655 and peg.715 and peg.73 and peg.731 and peg.85 and peg.86.
- 24 ATP + 24 D-Alanine + Isohexadecanoyllipoteichoic acid (n=24), linked, unsubstituted → 24 PPi + 24 AMP + Isohexadecanoyllipoteichoic acid (n=24), linked, D-alanine substituted in the cytosol. isohexadecanoyl-lipoteichoic acid synthesis (n=24), unlinked, D-alanine substituted, encoded by peg.1126.
- H+ [extracellular] + Deoxyadenosine [extracellular] ⇌ H+ [cytosol] + Deoxyadenosine [cytosol]. DADNt2, encoded by peg.1657.
- ATP + CoA + H+ + octadecenoate → PPi + AMP + Octadecenoyl-CoA in the cytosol. fatty-acid--CoA ligase (octadecenoate) (EC 6.2.1.3), encoded by peg.434.
- H+ [extracellular] + Cytidine [extracellular] ⇌ H+ [cytosol] + Cytidine [cytosol]. Cytidine ion-coupled transport, encoded by peg.1657.
- GTP + Cytidine ⇌ GDP + CMP in the cytosol. GTP:cytidine 5'-phosphotransferase (EC 2.7.1.48), encoded by peg.1186.
- UTP + Cytidine ⇌ UDP + CMP in the cytosol. UTP:cytidine 5'-phosphotransferase (EC 2.7.1.48), encoded by peg.1186.
- ATP + Cytidine ⇌ ADP + CMP in the cytosol. ATP:cytidine 5'-phosphotransferase (EC 2.7.1.48), encoded by peg.1186.
- ATP + CoA + H+ + fa1 → PPi + AMP + fa1coa in the cytosol. FACOAL140(ISO) (EC 6.2.1.3), encoded by peg.434.
- H+ [extracellular] + Deoxyguanosine [extracellular] ⇌ H+ [cytosol] + Deoxyguanosine [cytosol]. deoxyguanosine transport in via proton symport, encoded by peg.1657.
- H2O [cytosol] + ATP [cytosol] + Ala-His [extracellular] → ADP [cytosol] + Phosphate [cytosol] + H+ [cytosol] + Ala-His [cytosol]. Dipeptide transport via ABC system (ala-his) (EC 3.6.3.23, 3.A.1.5.-), encoded by (peg.1773 and peg.1774 and peg.1775 and peg.1776 and peg.1777) or (peg.249 and peg.250 and peg.251 and peg.252 and peg.253).
- 24 ATP + 24 D-Alanine + Myristoyllipoteichoic acid (n=24), linked, unsubstituted → 24 PPi + 24 AMP + 2 H+ + Myristoyllipoteichoic acid (n=24), linked, D-alanine substituted in the cytosol. myristoyl-lipoteichoic acid synthesis (n=24), unlinked, D-alanine substituted, encoded by peg.1126.
- Cl- [extracellular] ⇌ Cl- [cytosol]. chlorideion transport out via diffusion, encoded by (peg.1195) or (peg.607).
- H2O [cytosol] + ATP [cytosol] + L-Cysteine [extracellular] → ADP [cytosol] + Phosphate [cytosol] + H+ [cytosol] + L-Cysteine [cytosol]. Cysteine uptake (EC 3.6.3.21), encoded by peg.267.
- H2O [cytosol] + ATP [cytosol] + BIOT [extracellular] → ADP [cytosol] + Phosphate [cytosol] + H+ [cytosol] + BIOT [cytosol]. Biotin ABC transporter, encoded by peg.180.
- L-Arginine [extracellular] + Ornithine [cytosol] ⇌ L-Arginine [cytosol] + Ornithine [extracellular]. arginine/ornithine antiporter, encoded by peg.1287.
- 24 UDP-N-acetylglucosamine + Anteisopentadecanoyllipoteichoic acid (n=24), linked, unsubstituted ⇌ 24 UDP + Anteisopentadecanoyllipoteichoic acid (n=24), linked, N-acetyl-D-glucosamine in the cytosol. anteisopentadecanoyl-lipoteichoic acid synthesis (n=24), linked, N-acetylglucosamine substituted (EC 2.7.8.-), encoded by peg.240.
- H2O [cytosol] + ATP [cytosol] + gly-glu-L [extracellular] → ADP [cytosol] + Phosphate [cytosol] + H+ [cytosol] + gly-glu-L [cytosol]. Dipeptide transport via ABC system (gly-glu), encoded by (peg.1773 and peg.1774 and peg.1775 and peg.1776 and peg.1777) or (peg.249 and peg.250 and peg.251 and peg.252 and peg.253).
- H2O [cytosol] + ATP [cytosol] + Spermidine [extracellular] → ADP [cytosol] + Phosphate [cytosol] + H+ [cytosol] + Spermidine [cytosol]. Spermidine-ABC transport (EC 3.6.3.31), encoded by peg.942 and peg.943 and peg.944 and peg.945.
- Nicotinamide ribonucleotide [extracellular] ⇌ Nicotinamide ribonucleotide [cytosol]. NMN permease, encoded by peg.1142.
- ATP + Nicotinamide ribonucleotide ⇌ NAD + PPi in the cytosol. ATP:nicotinamide-nucleotide adenylyltransferase (EC 2.7.7.1), encoded by peg.260.
- H2O + Nicotinamide ribonucleotide → Phosphate + H+ + N-Ribosylnicotinamide in the cytosol. Nicotinamide ribonucleotide phosphohydrolase (EC 3.1.3.5), encoded by peg.736.
- H2O [cytosol] + ATP [cytosol] + Gly-Leu [extracellular] → ADP [cytosol] + Phosphate [cytosol] + Gly-Leu [cytosol]. Gly-Leu ABC transporters (EC 3.A.1.5.-), encoded by (peg.1773 and peg.1774 and peg.1775 and peg.1776 and peg.1777) or (peg.249 and peg.250 and peg.251 and peg.252 and peg.253).
- H+ [extracellular] + Butyrate [extracellular] ⇌ H+ [cytosol] + Butyrate [cytosol]. butanoate transport in via proton symport, encoded by peg.119.
- H2O [cytosol] + ATP [cytosol] + Mn2+ [extracellular] → ADP [cytosol] + Phosphate [cytosol] + Mn2+ [cytosol] + H+ [cytosol]. Manganese-ABC transport (EC 3.6.3.35, 3.A.1.15.-, 7.2.2.c), encoded by peg.371 and peg.372 and peg.373.
- 2 O2- → O2 + H2O2 in the cytosol. Superoxide:superoxide oxidoreductase (EC 1.15.1.1), encoded by peg.1216.
- H2O [cytosol] + ATP [cytosol] + Pb [cytosol] → ADP [cytosol] + Phosphate [cytosol] + H+ [cytosol] + Pb [extracellular]. Lead (Pb+2) ABC transporter, encoded by peg.1238.
- H+ [extracellular] + Adenosine [extracellular] ⇌ H+ [cytosol] + Adenosine [cytosol]. ADNt2r, encoded by peg.1657.
- Co2+ [extracellular] → Co2+ [cytosol]. cobalt transport in/out via permease (no H+), encoded by peg.1618.
- H2O [cytosol] + ATP [cytosol] + ala-L-asp-L [extracellular] → ADP [cytosol] + Phosphate [cytosol] + H+ [cytosol] + ala-L-asp-L [cytosol]. Dipeptide transport via ABC system (ala-asp) (EC 3.6.3.23, 3.A.1.5.-), encoded by (peg.1773 and peg.1774 and peg.1775 and peg.1776 and peg.1777) or (peg.249 and peg.250 and peg.251 and peg.252 and peg.253).
- H+ [extracellular] + Uridine [extracellular] ⇌ H+ [cytosol] + Uridine [cytosol]. Uridine ion-coupled transport, encoded by peg.1657.
- 24 UDP-N-acetylglucosamine + Isohexadecanoyllipoteichoic acid (n=24), linked, unsubstituted ⇌ 24 UDP + Isohexadecanoyllipoteichoic acid (n=24), linked, N-acetyl-D-glucosamine in the cytosol. isohexadecanoyl-lipoteichoic acid synthesis (n=24), linked, N-acetylglucosamine substituted (EC 2.7.8.-), encoded by peg.240.
- ATP + CoA + H+ + fa6 → PPi + AMP + fa6coa in the cytosol. FACOAL160(ISO) (EC 6.2.1.3), encoded by peg.434.
- NADP + 2 GSH ⇌ NADPH + H+ + Oxidized glutathione in the cytosol. glutathione:NADP+ oxidoreductase (EC 1.8.1.7), encoded by peg.683.
- H+ [extracellular] + K+ [cytosol] ⇌ H+ [cytosol] + K+ [extracellular]. potassium transport out via proton antiport (EC 2.A.37.-.-), encoded by peg.273 and peg.274.
- S-Adenosyl-L-methionine + 2-Demethylmenaquinone 8 → S-Adenosyl-homocysteine + H+ + Menaquinone 8 in the cytosol. S-adenosylmethione:2-demethylmenaquinone methyltransferase, encoded by peg.1417.
- S-Adenosyl-L-methionine + 2-Octaprenyl-6-hydroxyphenol ⇌ S-Adenosyl-homocysteine + H+ + 2-Octaprenyl-6-methoxyphenol in the cytosol. 2-octaprenyl-6-hydroxyphenol methylase (EC 2.1.1.64), encoded by INITIAL GAP FILLING.
- S-Adenosyl-L-methionine + 2-Octaprenyl-3-methyl-5-hydroxy-6-methoxy-1,4-benzoquinone ⇌ S-Adenosyl-homocysteine + Ubiquinone-8 in the cytosol. 3-demethylubiquinone-9 3-o-methyltransferase (EC 2.1.1.64), encoded by GAP FILLING.
- O2 + 2-Octaprenyl-6-methoxyphenol → H2O + 2-Octaprenyl-6-methoxy-1,4-benzoquinone in the cytosol. 2-octaprenyl-6-methoxyphenol hydroxylase, encoded by GAP FILLING.
- S-Dihydroorotate + Menaquinone 8 → Orotate + Menaquinol 8 in the cytosol. dihydroorotic acid (menaquinone-8) (EC 1.3.3.1), encoded by peg.1236.
- PRPP + Orotate → PPi + Orotidylic acid in the cytosol. Orotidine-5'-phosphate:pyrophosphate phosphoribosyltransferase (EC 2.4.2.10), encoded by peg.762.
- H+ + Orotidylic acid → CO2 + UMP in the cytosol. Orotidine-5'-phosphate carboxy-lyase (EC 4.1.1.23), encoded by peg.761.
- H2O [cytosol] + ATP [cytosol] + Maltohexaose [extracellular] → ADP [cytosol] + Phosphate [cytosol] + H+ [cytosol] + Maltohexaose [cytosol]. maltohexaose transport via ABC system, encoded by (peg.1114 and peg.1115 and peg.1116) or (peg.1119 and peg.1120) or (peg.1123).
- ATP + CoA + H+ + fa4 → PPi + AMP + fa4coa in the cytosol. FACOAL150(anteiso) (EC 6.2.1.3), encoded by peg.434.
- H2O [cytosol] + ATP [cytosol] + Cys-Gly [extracellular] → ADP [cytosol] + Phosphate [cytosol] + H+ [cytosol] + Cys-Gly [cytosol]. Dipeptide transport via ABC system (cgly) (EC 3.6.3.23, 3.A.1.5.-), encoded by (peg.1773 and peg.1774 and peg.1775 and peg.1776 and peg.1777) or (peg.249 and peg.250 and peg.251 and peg.252 and peg.253).
- H2O [cytosol] + ATP [cytosol] + L-Proline [extracellular] → ADP [cytosol] + Phosphate [cytosol] + H+ [cytosol] + L-Proline [cytosol]. L-Proline-ABC transport (EC 3.6.3.22), encoded by peg.969 and peg.970.
- H2O [cytosol] + ATP [cytosol] + Maltose [extracellular] → ADP [cytosol] + Phosphate [cytosol] + H+ [cytosol] + Maltose [cytosol]. Maltose-ABC transport (EC 3.6.3.18, 3.6.3.19, 3.A.1.1.-), encoded by (peg.1123) or (peg.1424 and peg.1425 and peg.1426) or (peg.1751).
- H2O [cytosol] + ATP [cytosol] + Gly-Phe [extracellular] → ADP [cytosol] + Phosphate [cytosol] + Gly-Phe [cytosol]. Gly-Phe ABC transporters (EC 3.A.1.5.-), encoded by (peg.1773 and peg.1774 and peg.1775 and peg.1776 and peg.1777) or (peg.249 and peg.250 and peg.251 and peg.252 and peg.253).
- 24 ATP + 24 D-Alanine + Isotetradecanoyllipoteichoic acid (n=24), linked, unsubstituted → 24 PPi + 24 AMP + Isotetradecanoyllipoteichoic acid (n=24), linked, D-alanine substituted in the cytosol. isotetradecanoyl-lipoteichoic acid synthesis (n=24), unlinked, D-alanine substituted, encoded by peg.1126.
- 24 UDP-N-acetylglucosamine + Palmitoyllipoteichoic acid (n=24), linked, unsubstituted ⇌ 24 UDP + Palmitoyllipoteichoic acid (n=24), linked, N-acetyl-D-glucosamine in the cytosol. palmitoyl-lipoteichoic acid synthesis (n=24), linked, N-acetylglucosamine substituted (EC 2.7.8.-), encoded by peg.240.
- ATP + CoA + H+ + hexadecenoate → PPi + AMP + Hexadecenoyl-CoA in the cytosol. fatty-acid--CoA ligase (hexadecenoate), peroxisomal (EC 6.2.1.3), encoded by peg.434.
- 24 UDP-N-acetylglucosamine + Myristoyllipoteichoic acid (n=24), linked, unsubstituted ⇌ 24 UDP + Myristoyllipoteichoic acid (n=24), linked, N-acetyl-D-glucosamine in the cytosol. myristoyl-lipoteichoic acid synthesis (n=24), linked, N-acetylglucosamine substituted (EC 2.7.8.-), encoded by peg.240.
- ATP + CoA + H+ + fa3 → PPi + AMP + fa3coa in the cytosol. FACOAL150(ISO) (EC 6.2.1.3), encoded by peg.434.
- H2O [cytosol] + ATP [cytosol] + crotonobetaine [extracellular] → ADP [cytosol] + Phosphate [cytosol] + H+ [cytosol] + crotonobetaine [cytosol]. Crotono-betaine ABC transport, encoded by peg.159 and peg.160.
- H+ [extracellular] + Thymidine [extracellular] ⇌ H+ [cytosol] + Thymidine [cytosol]. Thymidine ion-coupled transport, encoded by peg.1657.
- H2O [cytosol] + ATP [cytosol] + Putrescine [extracellular] → ADP [cytosol] + Phosphate [cytosol] + H+ [cytosol] + Putrescine [cytosol]. Putrescine-ABC transport (EC 3.6.3.31), encoded by peg.942 and peg.943 and peg.944 and peg.945.
- NAD + Dihydrolipoamide ⇌ NADH + H+ + Lipoamide in the cytosol. Dihydrolipoamide:NAD+ oxidoreductase (EC 1.8.1.4), encoded by peg.873.
- Lipoamide + 3-Methyl-1-hydroxybutyl-TPP ⇌ TPP + S-(3-Methylbutanoyl)-dihydrolipoamide-E in the cytosol. rxn07433 (EC 1.2.4.4), encoded by GAP FILLING.
- TPP + H+ + 4MOP → CO2 + 3-Methyl-1-hydroxybutyl-TPP in the cytosol. rxn07432 (EC 1.2.4.4), encoded by GAP FILLING.
- TPP + H+ + 3MOP → CO2 + 2-Methyl-1-hydroxybutyl-TPP in the cytosol. rxn07434 (EC 1.2.4.4), encoded by GAP FILLING.
- Lipoamide + 2-Methyl-1-hydroxybutyl-TPP ⇌ TPP + S-(2-Methylbutanoyl)-dihydrolipoamide-E in the cytosol. rxn07435 (EC 1.2.4.4), encoded by GAP FILLING.
- Dihydrolipoamide + 2-Methylbutyryl-CoA ⇌ CoA + S-(2-Methylbutanoyl)-dihydrolipoamide-E in the cytosol. (S)-2-methylbutanoyl-CoA:enzyme N6-(dihydrolipoyl)lysine (EC 2.3.1.168), encoded by GAP FILLING.
- Dihydrolipoamide + Isovaleryl-CoA ⇌ CoA + S-(3-Methylbutanoyl)-dihydrolipoamide-E in the cytosol. 3-methylbutanoyl-CoA:enzyme N6-(dihydrolipoyl)lysine (EC 2.3.1.168), encoded by GAP FILLING.
- 2-Hydroxymuconate ⇌ 4-Oxalocrotonate in the cytosol. 4-oxalocrotonate tautomerase (EC 5.3.2.-), encoded by peg.975.
- O2 + S-Dihydroorotate → H2O2 + Orotate in the cytosol. (S)-Dihydroorotate:oxygen oxidoreductase (EC 1.3.3.1), encoded by peg.1236.
- Isopentenyldiphosphate + Farnesyldiphosphate → PPi + Geranylgeranyl diphosphate in the cytosol. trans,trans-Farnesyl-diphosphate:isopentenyl-diphosphate (EC 2.5.1.29), encoded by peg.1247.
- Isopentenyldiphosphate + Geranylgeranyl diphosphate → PPi + pendp in the cytosol. GGTT (EC 2.5.1.81), encoded by peg.1247.
- Isopentenyldiphosphate + pendp → PPi + all-trans-Hexaprenyl diphosphate in the cytosol. PPTT (EC 2.5.1.33), encoded by peg.1247.
- Isopentenyldiphosphate + all-trans-Hexaprenyl diphosphate → PPi + all-trans-Heptaprenyl diphosphate in the cytosol. trans-hexaprenyltranstransferase (EC 2.5.1.30), encoded by peg.1247.
- Isopentenyldiphosphate + all-trans-Heptaprenyl diphosphate → PPi + Farnesylfarnesylgeraniol in the cytosol. rxn12008 (EC 2.5.1.-), encoded by peg.1247.
- 4-Hydroxybenzoate + Farnesylfarnesylgeraniol → PPi + 3-Octaprenyl-4-hydroxybenzoate in the cytosol. Hydroxybenzoate octaprenyltransferase (EC 2.5.1.-), encoded by INITIAL GAP FILLING.
- H+ + 3-Octaprenyl-4-hydroxybenzoate → CO2 + 2-Octaprenylphenol in the cytosol. Octaprenyl-hydroxybenzoate decarboxylase (EC 4.1.1.-), encoded by INITIAL GAP FILLING.
- NADPH + O2 + H+ + 2-Octaprenylphenol → H2O + NADP + 2-Octaprenyl-6-hydroxyphenol in the cytosol. rxn03394 (EC 1.14.13.-), encoded by GAP FILLING.
- H+ + 1-4-Dihydroxy-2-naphthoate + Farnesylfarnesylgeraniol → CO2 + PPi + 2-Demethylmenaquinol 8 in the cytosol. 1,4-dihydroxy-2-naphthoate octaprenyltransferase (EC 2.5.1.74), encoded by INITIAL GAP FILLING.
- NADH [cytosol] + 3.8 H+ [cytosol] + 2-Demethylmenaquinone 8 [cytosol] ⇌ NAD [cytosol] + 2.8 H+ [extracellular] + 2-Demethylmenaquinol 8 [cytosol]. NADH dehydrogenase (demethylmenaquinone-8 & 2.8 protons) (EC 1.6.5.3), encoded by GAP FILLING.
- H2O [cytosol] + ATP [cytosol] + ala-L-Thr-L [extracellular] → ADP [cytosol] + Phosphate [cytosol] + H+ [cytosol] + ala-L-Thr-L [cytosol]. Dipeptide transport via ABC system (ala-thr) (EC 3.A.1.5.-), encoded by (peg.1773 and peg.1774 and peg.1775 and peg.1776 and peg.1777) or (peg.249 and peg.250 and peg.251 and peg.252 and peg.253).
- H+ + Malonyl-acyl-carrierprotein- + 12-methyl-tridecanoyl-ACP → CO2 + ACP + 14-methyl-3-oxo-pentadecanoyl-ACP in the cytosol. 12-methyl-tridecanoyl-ACP:malonyl-[acyl-carrier-protein] C-acyltransferase (decarboxylating) (EC 2.3.1.0), encoded by peg.1557 and peg.1562.
- NADPH + H+ + 14-methyl-3-oxo-pentadecanoyl-ACP ⇌ NADP + 14-methyl-3-hydroxy-pentadecanoyl-ACP in the cytosol. 14-methyl-3-oxo-pentadecanoyl-ACP:NADP+ oxidoreductase (EC 1.1.1.0), encoded by peg.1558.
- 14-methyl-3-hydroxy-pentadecanoyl-ACP ⇌ H2O + 14-methyl-trans-pentadec-2-enoyl-ACP in the cytosol. 14-methyl-3-hydroxy-pentadecanoyl-ACP hydro-lyase (EC 4.2.1.0), encoded by peg.1555.
- K+ [extracellular] ⇌ K+ [cytosol]. Potassium uptake (EC 1.A.1.-.-), encoded by peg.1681.
- H+ + H2CO3 ⇌ H2O + CO2 in the cytosol. Carbonic acid hydro-lyase (EC 4.2.1.1), encoded by peg.200.
- H2O [cytosol] + ATP [cytosol] + D-Methionine [extracellular] → ADP [cytosol] + Phosphate [cytosol] + H+ [cytosol] + D-Methionine [cytosol]. D-Methionine-ABC transport (EC 7.4.2.j), encoded by peg.268 and peg.269 and peg.270.
- 24 ATP + H+ + 24 D-Alanine + Anteisopentadecanoyllipoteichoic acid (n=24), linked, unsubstituted → 24 PPi + 24 AMP + Anteisopentadecanoyllipoteichoic acid (n=24), linked, D-alanine substituted in the cytosol. anteisopentadecanoyl-lipoteichoic acid synthesis (n=24), unlinked, D-alanine substituted, encoded by peg.1126.
- H2O [cytosol] + ATP [cytosol] + ala-L-glu-L [extracellular] → ADP [cytosol] + Phosphate [cytosol] + H+ [cytosol] + ala-L-glu-L [cytosol]. Dipeptide transport via ABC system (ala-glu) (EC 3.A.1.5.-), encoded by (peg.1773 and peg.1774 and peg.1775 and peg.1776 and peg.1777) or (peg.249 and peg.250 and peg.251 and peg.252 and peg.253).
- H2O [cytosol] + ATP [cytosol] + Gly-Gln [extracellular] → ADP [cytosol] + Phosphate [cytosol] + H+ [cytosol] + Gly-Gln [cytosol]. Dipeptide transport via ABC system (gly-gln) (EC 3.6.3.23, 3.A.1.5.-), encoded by (peg.1773 and peg.1774 and peg.1775 and peg.1776 and peg.1777) or (peg.249 and peg.250 and peg.251 and peg.252 and peg.253).
- H2O [cytosol] + ATP [cytosol] + gly-pro-L [extracellular] → ADP [cytosol] + Phosphate [cytosol] + H+ [cytosol] + gly-pro-L [cytosol]. Dipeptide transport via ABC system (gly-pro-L) (EC 3.A.1.5.-), encoded by (peg.1773 and peg.1774 and peg.1775 and peg.1776 and peg.1777) or (peg.249 and peg.250 and peg.251 and peg.252 and peg.253).
- H2O + gly-pro-L → Glycine + H+ + L-Proline in the cytosol. aminopeptidase (EC 3.4.11.2), encoded by (peg.1160) or (peg.1616).
- H2O [cytosol] + ATP [cytosol] + L-Methionine [extracellular] → ADP [cytosol] + Phosphate [cytosol] + L-Methionine [cytosol] + H+ [cytosol]. L-Methionine ABC transport (EC 3.6.3.22), encoded by peg.268 and peg.269 and peg.270.
- H+ [extracellular] + L-Isoleucine [extracellular] ⇌ H+ [cytosol] + L-Isoleucine [cytosol]. Branched chain amino acid:H+ symporter (Isoleucine), encoded by peg.271.
- H2O + Nicotinate ribonucleotide → Phosphate + H+ + Nicotinate D-ribonucleoside in the cytosol. Nicotinate D-ribonucleotide phosphohydrolase (EC 3.1.3.5), encoded by peg.736.
- H+ [extracellular] + K+ [extracellular] + Cd2+ [cytosol] ⇌ H+ [cytosol] + K+ [cytosol] + Cd2+ [extracellular]. cadminum transport out via antiport, encoded by peg.712.
- 24 UDP-N-acetylglucosamine + Isotetradecanoyllipoteichoic acid (n=24), linked, unsubstituted ⇌ 24 UDP + Isotetradecanoyllipoteichoic acid (n=24), linked, N-acetyl-D-glucosamine in the cytosol. isotetradecanoyl-lipoteichoic acid synthesis (n=24), linked, N-acetylglucosamine substituted (EC 2.7.8.-), encoded by peg.240.
- H2O [cytosol] + ATP [cytosol] + gly-asn-L [extracellular] → ADP [cytosol] + Phosphate [cytosol] + H+ [cytosol] + gly-asn-L [cytosol]. Dipeptide transport via ABC system (gly-asn) (EC 3.A.1.5.-), encoded by (peg.1773 and peg.1774 and peg.1775 and peg.1776 and peg.1777) or (peg.249 and peg.250 and peg.251 and peg.252 and peg.253).
- H2O + PPi → 2 Phosphate + 2 H+ in the cytosol. Pyrophosphate phosphohydrolase (EC 3.6.1.1), encoded by peg.314.
- 24 UDP-N-acetylglucosamine + Isopentadecanoyllipoteichoic acid (n=24), linked, unsubstituted ⇌ 24 UDP + Isopentadecanoyllipoteichoic acid (n=24), linked, N-acetyl-D-glucosamine in the cytosol. isopentadecanoyl-lipoteichoic acid synthesis (n=24), linked, N-acetylglucosamine substituted (EC 2.7.8.-), encoded by peg.240.
- ATP + CoA + H+ + fa12 → PPi + AMP + fa12coa in the cytosol. FACOAL170(anteiso) (EC 6.2.1.3), encoded by peg.434.
- H2O [cytosol] + ATP [cytosol] + Cd2+ [cytosol] → ADP [cytosol] + Phosphate [cytosol] + H+ [cytosol] + Cd2+ [extracellular]. cadmium transport out via ABC system (EC 3.6.3.3, 3.6.3.46, 3.A.3.-.-), encoded by peg.1238.
- H2O [cytosol] + ATP [cytosol] + Amylotriose [extracellular] → ADP [cytosol] + Phosphate [cytosol] + H+ [cytosol] + Amylotriose [cytosol]. Maltotriose transport via ABC system (EC 3.6.3.18), encoded by peg.1123.
- UDP-N-acetylglucosamine + Phosphoenolpyruvate ⇌ Phosphate + H+ + UDP-N-acetylglucosamine enolpyruvate in the cytosol. Phosphoenolpyruvate:UDP-N-acetyl-D-glucosamine (EC 2.5.1.7), encoded by (peg.1177) or (peg.639).
- NADPH + H+ + UDP-N-acetylglucosamine enolpyruvate → NADP + UDP-MurNAc in the cytosol. UDP-N-acetylmuramate:NADP+ oxidoreductase (EC 1.1.1.158), encoded by peg.941.
- ATP + CoA + H+ + Myristic acid → PPi + AMP + Myristoyl-CoA in the cytosol. fatty-acid--CoA ligase (tetradecanoate) (EC 6.2.1.3), encoded by peg.434.
- NAD + CoA + ACTN ⇌ NADH + Acetyl-CoA + H+ + Acetaldehyde in the cytosol. Acetoin dehydrogenase (EC 2.3.1.190), encoded by peg.869 and peg.870 and peg.871 and peg.873.
- Acetyl-CoA + Dihydrolipoamide ⇌ CoA + S-Acetyldihydrolipoamide in the cytosol. acetyl-CoA:enzyme N6-(dihydrolipoyl)lysine S-acetyltransferase (EC 2.3.1.12), encoded by peg.871.
- H2O [cytosol] + ATP [cytosol] + Ala-Gln [extracellular] → ADP [cytosol] + Phosphate [cytosol] + H+ [cytosol] + Ala-Gln [cytosol]. Dipeptide transport via ABC system (ala-gln) (EC 3.6.3.23, 3.A.1.5.-), encoded by (peg.1773 and peg.1774 and peg.1775 and peg.1776 and peg.1777) or (peg.249 and peg.250 and peg.251 and peg.252 and peg.253).
- ATP + 2 D-Alanine → ADP + Phosphate + H+ + Ala-Ala in the cytosol. D-AlanineD-Alanine ligase (ADP-forming) (EC 6.3.2.4), encoded by peg.1229.
- ATP + Ala-Ala + UDP-N-acetylmuramoyl-L-alanyl-D-gamma-glutamyl-meso-2-6-diaminopimelate → ADP + Phosphate + H+ + UDP-N-acetylmuramoyl-L-alanyl-D-glutamyl-6-carboxy-L-lysyl-D-alanyl- D-alanine in the cytosol. UDP-N-acetylmuramoyl-L-alanyl-D-glutamyl-meso-2,6- (EC 6.3.2.10), encoded by peg.1228.
- S-Dihydroorotate + Ubiquinone-8 → Orotate + Ubiquinol-8 in the cytosol. dihydoorotic acid dehydrogenase (quinone8) (EC 1.3.3.1), encoded by peg.1236.
- H+ [extracellular] + Riboflavin [extracellular] ⇌ H+ [cytosol] + Riboflavin [cytosol]. riboflavin transport in/out via proton symport, encoded by peg.308.
- H+ [extracellular] + Nitrite [extracellular] ⇌ H+ [cytosol] + Nitrite [cytosol]. nitrite transport in via proton symport, encoded by peg.1232.
- H+ + Malonyl-acyl-carrierprotein- + 6-methyl-heptanoyl-ACP → CO2 + ACP + 8-methyl-3-oxo-nonanoyl-ACP in the cytosol. 6-methyl-heptanoyl-ACP:malonyl-[acyl-carrier-protein] C-acyltransferase (decarboxylating) (EC 2.3.1.0), encoded by peg.1557 and peg.1562.
- NADPH + H+ + 8-methyl-3-oxo-nonanoyl-ACP ⇌ NADP + 8-methyl-3-hydroxy-nonanoyl-ACP in the cytosol. 8-methyl-3-oxo-nonanoyl-ACP:NADP+ oxidoreductase (EC 1.1.1.0), encoded by peg.1558.
- 8-methyl-3-hydroxy-nonanoyl-ACP ⇌ H2O + 8-methyl-trans-non-2-enoyl-ACP in the cytosol. 8-methyl-3-hydroxy-nonanoyl-ACP hydro-lyase (EC 4.2.1.0), encoded by peg.1555.
- H+ [extracellular] + L-Valine [extracellular] ⇌ H+ [cytosol] + L-Valine [cytosol]. L-valine transport in via proton symport, encoded by peg.271.
- H+ [extracellular] + Deoxycytidine [extracellular] ⇌ H+ [cytosol] + Deoxycytidine [cytosol]. Deoxycytidine ion-coupled transport, encoded by peg.1657.
- H2O + ATP → ADP + Phosphate + H+ in the cytosol. ATP phosphohydrolase (protein-secreting) (EC 3.6.1.3), spontaneous (no gene).
- H+ + 2-isopropyl-3-oxosuccinate → CO2 + 4MOP in the cytosol. 2-Oxo-4-methyl-3-carboxypentanoate decarboxylation, spontaneous (no gene).
- H2O + 5-Hydroxyisourate → CO2 + (R)-Allantoin in the cytosol. rxn04132, spontaneous (no gene).
- H2O + 5-Hydroxyisourate → CO2 + (S)(+)-Allantoin_C4H6N4O3 in the cytosol. rxn04133, spontaneous (no gene).
- H2O [cytosol] → H2O [extracellular]. H2Ot5, spontaneous (no gene).
- CO2 [extracellular] ⇌ CO2 [cytosol]. CO2 transport via diffusion, spontaneous (no gene).
- O2 [extracellular] ⇌ O2 [cytosol]. O2 transport via diffusion, spontaneous (no gene).
- H+ + 2-Amino-3-oxo-4-phosphonooxybutyrate → CO2 + 3-Amino-2-oxopropyl phosphate in the cytosol. rxn05116, spontaneous (no gene).
- L-2-Amino-6-oxopimelate → H2O + H+ + tetrahydrodipicolinate in the cytosol. rxn03012 (EC 3.5.99.-), spontaneous (no gene).
- 2 H+ + Carbamate ⇌ CO2 + NH3 in the cytosol. carbamate hydro-lyase (EC 4.2.1.104), spontaneous (no gene).
- 2 H+ + Nitrate → H2O + Nitrite in the cytosol. rxn00574, spontaneous (no gene).
- H+ + L-2-Amino-acetoacetate → CO2 + Aminoacetone in the cytosol. L-2-amino-3-oxobutanoate decarboxylation (spontaneous), spontaneous (no gene).
- H+ + 5-Hydroxy-2-oxo-4-ureido-2,5-dihydro-1H-imidazole-5-carboxylate → CO2 + (R)-Allantoin in the cytosol. rxn04457, spontaneous (no gene).
- H+ + 5-Hydroxy-2-oxo-4-ureido-2,5-dihydro-1H-imidazole-5-carboxylate → CO2 + (S)(+)-Allantoin_C4H6N4O3 in the cytosol. rxn04456 (EC 4.1.1.-), spontaneous (no gene).
- 2-Aminoadipate 6-semialdehyde → H2O + H+ + delta1-Piperideine-6-L-carboxylate in the cytosol. 2-Aminoadipate 6-semialdehyde (EC 1.4.1.18), spontaneous (no gene).
- 2-Oxo-6-aminocaproate → H2O + H+ + delta1-Piperideine-2-carboxylate in the cytosol. 6-Amino-2-oxohexanoate cyclation, spontaneous (no gene).
- Urea [extracellular] ⇌ Urea [cytosol]. Urea transport via facilitate diffusion, spontaneous (no gene).
- Sulfate [extracellular] + H+ [extracellular] ⇌ Sulfate [cytosol] + H+ [cytosol]. sulfate transport in via proton symport (EC 2.A.53.-.-), encoded by UNIVERSAL.
- H2O [cytosol] + ATP [cytosol] + Mg [extracellular] → ADP [cytosol] + Phosphate [cytosol] + H+ [cytosol] + Mg [cytosol]. magnesium transport via ABC system (EC 3.6.3.2, 7.2.2.m), encoded by UNIVERSAL.
- H2O [cytosol] + ATP [cytosol] + fe3 [extracellular] → ADP [cytosol] + Phosphate [cytosol] + H+ [cytosol] + fe3 [cytosol]. Fe3+-ABC transport (EC 3.6.3.30, 7.2.2.e), encoded by UNIVERSAL.
- O2 + 4 H+ + 4 Fe2+ ⇌ 2 H2O + 4 fe3 in the cytosol. Fe(II):oxygen oxidoreductase (EC 1.16.3.1), encoded by peg.1275.
- H2O [cytosol] + ATP [cytosol] + Fe2+ [extracellular] → ADP [cytosol] + Phosphate [cytosol] + H+ [cytosol] + Fe2+ [cytosol]. iron (II) transport via ABC system, encoded by UNIVERSAL.
- UDP-glucose + 1,2-Diacyl-sn-glycerol dioctadecanoyl ⇌ UDP + Monoglucosyl-1,2 distearoylglycerol in the cytosol. stearoyl-UDP-glucosyltransferase (monoglucosyl), encoded by INITIAL GAP FILLING.
- UDP-glucose + Monoglucosyl-1,2 distearoylglycerol ⇌ UDP + Diglucosyl-1,2 distearoylglycerol in the cytosol. stearoyl-UDP-glucosyltransferase (diglucosyl), encoded by INITIAL GAP FILLING.
- UDP-glucose + 1,2-Diisoheptadecanoyl-sn-glycerol ⇌ UDP + Monoglucosyl-1,2 diisoheptadecanoylglycerol in the cytosol. isoheptadecanoyl-UDP-glucosyltransferase (monoglucosyl), encoded by INITIAL GAP FILLING.
- UDP-glucose + Monoglucosyl-1,2 diisoheptadecanoylglycerol ⇌ UDP + Diglucosyl-1,2 diisoheptadecanoylglycerol in the cytosol. isoheptadecanoyl-UDP-glucosyltransferase (diglucosyl), encoded by INITIAL GAP FILLING.
- UDP-glucose + 1,2-Dianteisoheptadecanoyl-sn-glycerol ⇌ UDP + Monoglucosyl-1,2 dianteisoheptadecanoylglycerol in the cytosol. anteisoheptadecanoyl-UDP-glucosyltransferase (monoglucosyl), encoded by INITIAL GAP FILLING.
- UDP-glucose + Monoglucosyl-1,2 dianteisoheptadecanoylglycerol ⇌ UDP + Diglucosyl-1,2 dianteisoheptadecanoylglycerol in the cytosol. anteisoheptadecanoyl-UDP-glucosyltransferase (diglucosyl), encoded by INITIAL GAP FILLING.
- UDP-N-acetylglucosamine ⇌ UDP-N-acetyl-D-galactosamine in the cytosol. UDP-N-acetyl-D-glucosamine 4-epimerase (EC 5.1.3.7), encoded by GAP FILLING.
- UDP-N-acetylglucosamine ⇌ UDP-N-acetyl-D-mannosamine in the cytosol. UDP-N-acetyl-D-glucosamine 2-epimerase (EC 5.1.3.14), encoded by GAP FILLING.
- Chorismate → Pyruvate + 4-Hydroxybenzoate in the cytosol. chorismate pyruvate-lyase (4-hydroxybenzoate-forming) (EC 4.1.3.40), encoded by GAP FILLING.
- H2O + NAD + Glycolaldehyde ⇌ NADH + 2 H+ + Glycolate in the cytosol. glycolaldehyde:NAD+ oxidoreductase (EC 1.2.1.21), encoded by GAP FILLING.
- NAD + Glycolate ⇌ NADH + Glyoxalate + H+ in the cytosol. Glycolate:NAD+ oxidoreductase (EC 1.1.1.26), encoded by GAP FILLING.
- Chorismate ⇌ Isochorismate in the cytosol. Chorismate hydroxymutase (EC 5.4.4.2), encoded by GAP FILLING.
- 2-Oxoglutarate + H+ + Isochorismate → CO2 + 2-Succinyl-5-enolpyruvyl-6-hydroxy-3-cyclohexene-1-carboxylate in the cytosol. 2-succinyl-5-enolpyruvyl-6-hydroxy-3-cyclohexene-1-carboxylate (EC 2.2.1.9), encoded by GAP FILLING.
- 2-Succinyl-5-enolpyruvyl-6-hydroxy-3-cyclohexene-1-carboxylate → Pyruvate + SHCHC in the cytosol. 2-succinyl-6-hydroxy-2,4-cyclohexadiene-1-carboxylate synthase (EC 4.2.99.20), encoded by GAP FILLING.
- SHCHC → H2O + Succinylbenzoate in the cytosol. O-succinylbenzoate-CoA synthase (EC 4.2.1.-), encoded by GAP FILLING.
- ATP + CoA + H+ + Succinylbenzoate → PPi + AMP + Succinylbenzoyl-CoA in the cytosol. O-Succinylbenzoate:CoA ligase (AMP-forming) (EC 6.2.1.26), encoded by GAP FILLING.
- Succinylbenzoyl-CoA → CoA + 1-4-Dihydroxy-2-naphthoate in the cytosol. O-Succinylbenzoyl-CoA 1,4-dihydroxy-2-naphthoate-lyase (EC 4.1.3.36), encoded by GAP FILLING.
- 3 H2O + 7,8-Dihydroneopterin 3'-triphosphate → 3 Phosphate + 3 H+ + Dihydroneopterin in the cytosol. 2-Amino-4-hydroxy-6-(erythro-1,2,3-trihydroxypropyl) (EC 3.1.3.1), encoded by GAP FILLING.
- NADPH + O2 + 2-Octaprenyl-3-methyl-6-methoxy-1,4-benzoquinone → H2O + NADP + 2-Octaprenyl-3-methyl-5-hydroxy-6-methoxy-1,4-benzoquinone in the cytosol. 2-Octaprenyl-3-methyl-6-methoxy-1,4-benzoquinone ,NADPH2:oxygen (EC 1.14.13.-), encoded by GAP FILLING.
- L-Tryptophan [extracellular] + H+ [extracellular] ⇌ L-Tryptophan [cytosol] + H+ [cytosol]. L-tryptophan transport in via proton symport (EC 2.A.3.1.-), encoded by GAP FILLING.
- H+ [extracellular] + Thiamin [extracellular] → H+ [cytosol] + Thiamin [cytosol]. Thiamine transport in via proton symport, encoded by GAP FILLING.
- H2O [cytosol] + ATP [cytosol] + meso-2,6-Diaminopimelate [extracellular] → ADP [cytosol] + Phosphate [cytosol] + H+ [cytosol] + meso-2,6-Diaminopimelate [cytosol]. M-diaminopimelic acid ABC transport (EC 7.4.2.-), encoded by GAP FILLING.
- H+ + meso-2,6-Diaminopimelate → CO2 + L-Lysine in the cytosol. meso-2,6-Diaminoheptanedioate carboxy-lyase (EC 4.1.1.20), encoded by GAP FILLING.
- H+ [extracellular] + ocdca [extracellular] ⇌ H+ [cytosol] + ocdca [cytosol]. Octadecanoate transport via proton symport, encoded by GAP FILLING.
- ATP + CoA + H+ + ocdca → PPi + AMP + strcoa in the cytosol. fatty-acid--CoA ligase (octadecanoate) (EC 6.2.1.3), encoded by peg.434.
- H2O [cytosol] + ATP [cytosol] + Ca2+ [extracellular] → ADP [cytosol] + Phosphate [cytosol] + Ca2+ [cytosol] + H+ [cytosol]. calcium transport via ABC system (EC 3.6.3.-), encoded by GAP FILLING.
- 2 H+ [extracellular] + L-Malate [extracellular] + L-Lactate [cytosol] + Na+ [cytosol] ⇌ 2 H+ [cytosol] + L-Malate [cytosol] + L-Lactate [extracellular] + Na+ [extracellular]. malate-H+/Na+-lactate antiporter, encoded by peg.948.
- L-Malate [extracellular] + Na+ [extracellular] ⇌ L-Malate [cytosol] + Na+ [cytosol]. Na+/malate symporter, encoded by peg.948.
- H+ [cytosol] + L-Malate [cytosol] + D-Lactate [extracellular] + Na+ [extracellular] ⇌ H+ [extracellular] + L-Malate [extracellular] + D-Lactate [cytosol] + Na+ [cytosol]. Na+ lactate / malate H+ antiporter, encoded by peg.948.
- Zn2+ [cytosol] + H+ [extracellular] + K+ [extracellular] ⇌ Zn2+ [extracellular] + H+ [cytosol] + K+ [cytosol]. ZN2t4, encoded by peg.712.
- H2O [cytosol] + ATP [cytosol] + Zn2+ [extracellular] → ADP [cytosol] + Phosphate [cytosol] + Zn2+ [cytosol] + H+ [cytosol]. Zinc-ABC transport (EC 3.A.1.15.-, 7.2.2.s), encoded by peg.80 and peg.81.
- H2O [cytosol] + ATP [cytosol] + Cu2+ [extracellular] → ADP [cytosol] + Phosphate [cytosol] + Cu2+ [cytosol] + H+ [cytosol]. Copper transport via ABC system, encoded by (peg.1238) or (peg.1526).
- H2O [cytosol] + ATP [cytosol] + Cu2+ [cytosol] → ADP [cytosol] + Phosphate [cytosol] + Cu2+ [extracellular] + H+ [cytosol]. Copper export via ATPase (EC 3.6.3.-, 3.6.3.4, 3.A.3.-.-), encoded by (peg.1238) or (peg.1526).